# Cardiolipin Biosynthesis CL(a-13:0/a-15:0/a-17:0/i-12:0)[rac] (SMP0412002)

Organism: Mus musculus
Category: Metabolite Pathway / Metabolic

## Description
Cardiolipin (CL) is an important component of the inner mitochondrial membrane where it constitutes about 20% of the total lipid composition. It is essential for the optimal function of numerous enzymes that are involved in mitochondrial energy metabolism (Wikipedia). Cardiolipin biosynthesis occurs mainly in the mitochondria, but there also exists an alternative synthesis route for CDP-diacylglycerol that takes place in the endoplasmic reticulum. This second route may supplement this pathway. All membrane-localized enzymes are coloured dark green in the image. First, dihydroxyacetone phosphate (or glycerone phosphate) from glycolysis is used by the cytosolic enzyme glycerol-3-phosphate dehydrogenase [NAD(+)] to synthesize sn-glycerol 3-phosphate. Second, the mitochondrial outer membrane enzyme glycerol-3-phosphate acyltransferase esterifies an acyl-group to the sn-1 position of sn-glycerol 3-phosphate to form 1-acyl-sn-glycerol 3-phosphate (lysophosphatidic acid or LPA). Third, the enzyme 1-acyl-sn-glycerol-3-phosphate acyltransferase converts LPA into phosphatidic acid (PA or 1,2-diacyl-sn-glycerol 3-phosphate) by esterifying an acyl-group to the sn-2 position of the glycerol backbone. PA is then transferred to the inner mitochondrial membrane to continue cardiolipin synthesis. Fourth, magnesium-dependent phosphatidate cytidylyltransferase catalyzes the conversion of PA into CDP-diacylglycerol. Fifth, CDP-diacylglycerol--glycerol-3-phosphate 3-phosphatidyltransferase synthesizes phosphatidylglycerophosphate (PGP). Sixth, phosphatidylglycerophosphatase and protein-tyrosine phosphatase dephosphorylates PGP to form phosphatidylglycerol (PG). Last, cardiolipin synthase catalyzes the synthesis of cardiolipin by transferring a phosphatidyl group from a second CDP-diacylglycerol to PG. It requires a divalent metal cation cofactor.

## Proteins
Glycerol-3-phosphate dehydrogenase [NAD(+)], cytoplasmic (Gpd1, P13707); Glycerol-3-phosphate dehydrogenase [NAD(+)], cytoplasmic (Gpd1, Q5DTS5); 1-Acyl-sn-glycerol-3-phosphate acyltransferase epsilon (Agpat5, Q9D1E8); 1-acyl-sn-glycerol-3-phosphate acyltransferase epsilon (Agpat5, Q8CGN6); Phosphatidate cytidylyltransferase 2 (Cds2, Q99L43); Phosphatidate cytidylyltransferase 2 (Cds2, Q6NSU1); CDP-diacylglycerol--glycerol-3-phosphate 3-phosphatidyltransferase, mitochondrial (Pgs1, Q8BHF7); CDP-diacylglycerol--glycerol-3-phosphate 3-phosphatidyltransferase, mitochondrial (Pgs1, Q8R4R7); Phosphatidylglycerophosphatase and protein-tyrosine phosphatase 1 (Ptpmt1, Q66GT5); Phosphatidylglycerophosphatase and protein-tyrosine phosphatase 1 (Ptpmt1, Q9D622); Glycerol-3-phosphate acyltransferase; Cardiolipin synthase

## Genes in the diagram
Gpam, Crls1

## Metabolites
Anteisopentadecanoyl-CoA; Anteisotridecanoyl-CoA; CDP-DG(a-13:0/a-15:0); CDP-DG(a-17:0/i-12:0); Coenzyme A; Cytidine monophosphate; Cytidine triphosphate; Dihydroxyacetone phosphate; Glycerol 3-phosphate; Hydrogen Ion; LysoPA(a-13:0/0:0); NAD; NADH; PA(a-13:0/a-15:0); PG(16:0/16:0); PGP(a-13:0/a-15:0); Phosphate; Pyrophosphate; Water

## Reactions among these elements
1. Dihydroxyacetone phosphate + NADH => Glycerol 3-phosphate + NAD; enzyme: Glycerol-3-phosphate dehydrogenase [NAD(+)], cytoplasmic (Gpd1)
2. Anteisotridecanoyl-CoA + Glycerol 3-phosphate => Coenzyme A + LysoPA(a-13:0/0:0); enzyme: Glycerol-3-phosphate acyltransferase
3. LysoPA(a-13:0/0:0) + Anteisopentadecanoyl-CoA => PA(a-13:0/a-15:0) + Coenzyme A; enzyme: 1-Acyl-sn-glycerol-3-phosphate acyltransferase epsilon
4. Cytidine triphosphate + PA(a-13:0/a-15:0) => Pyrophosphate + CDP-DG(a-13:0/a-15:0); enzyme: Phosphatidate cytidylyltransferase 2
5. CDP-DG(a-13:0/a-15:0) + Glycerol 3-phosphate => PGP(a-13:0/a-15:0) + Cytidine monophosphate; enzyme: CDP-diacylglycerol--glycerol-3-phosphate 3-phosphatidyltransferase, mitochondrial

## References
PMID 3027100, PMID 3755721, PMID 3015943, PMID 1721057, PMID 16682971, PMID 16141072